BiGGr 42897_88: Nucleotide Salvage Pathway
Organism: Shigella flexneri 2a (genome 42897.88)
128 reactions and 80 genes.
The model file names no subsystems; reactions are grouped by the subsystem or pathway that their identifiers have in BiGG, VMH, KEGG or MetaCyc, so a group may be only a fragment of its pathway.

1. Ap5A hydrolase (AP5AH), EC 3.6.1.61
   P(1),P(5)-bis(5'-adenosyl) pentaphosphate(5-) + H2O → ADP(3-) + ATP(4-) + 2 hydron  (cytosol)
   Genes: KCNLKOCK_03311

2. nucleoside-diphosphate kinase (ATP:dGDP) (NDPK5), EC 2.7.4.6
   ATP(4-) + dGDP(3-) ⇌ ADP(3-) + dGTP(4-)  (cytosol)
   Genes: KCNLKOCK_02930 or KCNLKOCK_00464

3. nucleoside-diphosphate kinase (ATP:dUDP) (NDPK6), EC 2.7.4.6
   ATP(4-) + dUDP(3-) ⇌ ADP(3-) + dUTP(4-)  (cytosol)
   Genes: KCNLKOCK_02930 or KCNLKOCK_00464

4. nucleoside-diphosphate kinase (ATP:dADP) (NDPK8), EC 2.7.4.6
   ATP(4-) + dADP(3-) ⇌ ADP(3-) + dATP(4-)  (cytosol)
   Genes: KCNLKOCK_02930 or KCNLKOCK_00464

5. adentylate kinase (ITP) (ADK4)
   adenosine 5'-monophosphate(2-) + ITP(4-) ⇌ ADP(3-) + IDP(3-)  (cytosol)
   Genes: KCNLKOCK_02930

6. UMP kinase (UMPK), EC 2.7.4.14, 2.7.4.22, 2.7.4.4
   ATP(4-) + uridine 5'-monophosphate(2-) ⇌ ADP(3-) + UDP(3-)  (cytosol)
   Genes: KCNLKOCK_02379 or KCNLKOCK_03195

7. nucleoside-diphosphate kinase (ATP:dCDP) (NDPK7), EC 2.7.4.6
   ATP(4-) + dCDP(3-) ⇌ ADP(3-) + dCTP(4-)  (cytosol)
   Genes: KCNLKOCK_02930 or KCNLKOCK_00464

8. adenylate kinase (ADK1), EC 2.7.4.3
   adenosine 5'-monophosphate(2-) + ATP(4-) ⇌ 2 ADP(3-)  (cytosol)
   Genes: KCNLKOCK_02930

9. nucleoside-diphosphate kinase (ATP:UDP) (NDPK2), EC 2.7.4.6
   ATP(4-) + UDP(3-) ⇌ ADP(3-) + UTP(4-)  (cytosol)
   Genes: KCNLKOCK_02930 or KCNLKOCK_00464

10. nucleoside-diphosphate kinase (ATP:CDP) (NDPK3), EC 2.7.4.6
   ATP(4-) + CDP(3-) ⇌ ADP(3-) + CTP(4-)  (cytosol)
   Genes: KCNLKOCK_00464 or KCNLKOCK_02930

11. nucleoside-diphosphate kinase (ATP:dTDP) (NDPK4), EC 2.7.4.6
   ATP(4-) + dTDP(3-) ⇌ ADP(3-) + dTTP(4-)  (cytosol)
   Genes: KCNLKOCK_02930 or KCNLKOCK_00464

12. deoxyguanylate kinase (dGMP:ATP) (DGK1), EC 2.7.4.12, 2.7.4.13, 2.7.4.8
   ATP(4-) + 2'-deoxyguanosine 5'-monophosphate(2-) ⇌ ADP(3-) + dGDP(3-)  (cytosol)
   Genes: KCNLKOCK_04222

13. dTMP kinase (DTMPK), EC 2.7.4.12, 2.7.4.13, 2.7.4.9
   ATP(4-) + dTMP(2-) ⇌ ADP(3-) + dTDP(3-)  (cytosol)
   Genes: KCNLKOCK_02101

14. nucleoside-diphosphate kinase (ATP:GDP) (NDPK1), EC 2.7.4.6
   ATP(4-) + GDP(3-) ⇌ ADP(3-) + GTP(4-)  (cytosol)
   Genes: KCNLKOCK_02930 or KCNLKOCK_00464

15. adentylate kinase (GTP) (ADK3), EC 2.7.4.10, 2.7.4.4
   adenosine 5'-monophosphate(2-) + GTP(4-) ⇌ ADP(3-) + GDP(3-)  (cytosol)
   Genes: KCNLKOCK_02930

16. cytidylate kinase (CMP) (CYTK1), EC 2.7.4.14, 2.7.4.25
   ATP(4-) + cytidine 5'-monophosphate(2-) ⇌ ADP(3-) + CDP(3-)  (cytosol)
   Genes: KCNLKOCK_02379

17. cytidylate kinase (dCMP) (CYTK2), EC 2.7.4.13, 2.7.4.14, 2.7.4.25
   ATP(4-) + 2'-deoxycytosine 5'-monophosphate(2-) ⇌ ADP(3-) + dCDP(3-)  (cytosol)
   Genes: KCNLKOCK_02379

18. guanylate kinase (GMP:ATP) (GK1), EC 2.7.4.8
   ATP(4-) + guanosine 5'-monophosphate(2-) ⇌ ADP(3-) + GDP(3-)  (cytosol)
   Genes: KCNLKOCK_04222

19. deoxyadenylate kinase (DADK), EC 2.7.4.11, 2.7.4.13, 2.7.4.3
   ATP(4-) + 2'-deoxyadenosine 5'-monophosphate(2-) ⇌ ADP(3-) + dADP(3-)  (cytosol)
   Genes: KCNLKOCK_02930

20. nucleoside-diphosphatase (GDP) (NDP3), EC 3.6.1.42, 3.6.1.5, 3.6.1.6
   GDP(3-) + H2O → guanosine 5'-monophosphate(2-) + hydron + phosphate  (cytosol)
   Genes: KCNLKOCK_02045 or KCNLKOCK_04254

21. 5'-nucleotidase (GMP) (NTD9), EC 3.1.3.5
   guanosine 5'-monophosphate(2-) + H2O → guanosine + phosphate  (cytosol)
   Genes: KCNLKOCK_00240 or KCNLKOCK_04498 or KCNLKOCK_02705

22. purine-nucleoside phosphorylase (Guanosine) (PUNP3), EC 2.4.2.1, 2.4.2.15
   guanosine + phosphate ⇌ guanine + alpha-D-ribose 1-phosphate(2-)  (cytosol)
   Genes: KCNLKOCK_03375

23. guanine phosphoribosyltransferase (GUAPRT), EC 2.4.2.22, 2.4.2.7, 2.4.2.8
   guanine + 5-O-phosphonato-alpha-D-ribofuranosyl diphosphate(5-) → guanosine 5'-monophosphate(2-) + diphosphate(3-)  (cytosol)
   Genes: KCNLKOCK_03235 or KCNLKOCK_03060

24. nicotinate-nucleotide adenylyltransferase (NNATr), EC 2.7.7.1, 2.7.7.18
   ATP(4-) + hydron + nicotinate D-ribonucleotide(2-) ⇌ deamido-NAD(2-) + diphosphate(3-)  (cytosol)
   Genes: KCNLKOCK_02672

25. purine-nucleoside phosphorylase (Deoxyguanosine) (PUNP4), EC 2.4.2.1, 2.4.2.4
   2'-deoxyguanosine + phosphate ⇌ 2-deoxy-alpha-D-ribose 1-phosphate(2-) + guanine  (cytosol)
   Genes: KCNLKOCK_03375

26. thymidine phosphorylase (TMDPP), EC 2.4.2.2, 2.4.2.4
   phosphate + thymidine ⇌ 2-deoxy-alpha-D-ribose 1-phosphate(2-) + thymine  (cytosol)
   Genes: KCNLKOCK_03377

27. purine-nucleoside phosphorylase (Deoxyinosine) (PUNP6), EC 2.4.2.1, 2.4.2.4
   2'-deoxyinosine + phosphate ⇌ 2-deoxy-alpha-D-ribose 1-phosphate(2-) + hypoxanthine  (cytosol)
   Genes: KCNLKOCK_03375

28. hypoxanthine phosphoribosyltransferase (Hypoxanthine) (HXPRT), EC 2.4.2.8
   hypoxanthine + 5-O-phosphonato-alpha-D-ribofuranosyl diphosphate(5-) → IMP(2-) + diphosphate(3-)  (cytosol)
   Genes: KCNLKOCK_03060 or KCNLKOCK_03235

29. 5'-nucleotidase (IMP) (NTD11), EC 3.1.3.5, 3.1.3.99
   H2O + IMP(2-) → inosine + phosphate  (cytosol)
   Genes: KCNLKOCK_00240 or KCNLKOCK_04498

30. purine-nucleoside phosphorylase (Inosine) (PUNP5), EC 2.4.2.1, 2.4.2.15
   inosine + phosphate ⇌ hypoxanthine + alpha-D-ribose 1-phosphate(2-)  (cytosol)
   Genes: KCNLKOCK_03375

31. hypoxanthine dehydrogenase (HXAND), EC 1.17.1.4
   H2O + hypoxanthine + NAD(1-) → hydron + NADH(2-) + 7H-xanthine  (cytosol)
   Genes: KCNLKOCK_00129 and KCNLKOCK_00128 and KCNLKOCK_00127

32. Adenosine deaminase (ADA), EC 3.5.4.4
   adenosine + H2O + hydron → inosine + ammonium  (cytosol)
   Genes: KCNLKOCK_01491

33. insosine kinase (INSK), EC 2.7.1.73
   ATP(4-) + inosine → ADP(3-) + hydron + IMP(2-)  (cytosol)
   Genes: KCNLKOCK_02927

34. Deoxyadenosine deaminase (DADA), EC 3.5.4.4
   2'-deoxyadenosine + H2O + hydron → 2'-deoxyinosine + ammonium  (cytosol)
   Genes: KCNLKOCK_01491

35. adenine deaminase (ADD), EC 3.5.4.2
   adenine + H2O + hydron → hypoxanthine + ammonium  (cytosol)
   Genes: KCNLKOCK_04115

36. cytidine deaminase (CYTD), EC 3.5.4.5
   cytidine + H2O + hydron → ammonium + uridine  (cytosol)
   Genes: KCNLKOCK_00833

37. pyrimidine-nucleoside phosphorylase (uracil) (PYNP2r), EC 2.4.2.2, 2.4.2.3
   phosphate + uridine ⇌ alpha-D-ribose 1-phosphate(2-) + uracil  (cytosol)
   Genes: KCNLKOCK_03976

38. purine-nucleoside phosphorylase (Adenosine) (PUNP1), EC 2.4.2.1
   adenosine + phosphate ⇌ adenine + alpha-D-ribose 1-phosphate(2-)  (cytosol)
   Genes: KCNLKOCK_03375

39. adenine phosphoribosyltransferase (ADPT), EC 2.4.2.7, 2.4.2.8
   adenine + 5-O-phosphonato-alpha-D-ribofuranosyl diphosphate(5-) → adenosine 5'-monophosphate(2-) + diphosphate(3-)  (cytosol)
   Genes: KCNLKOCK_02935

40. 5'-nucleotidase (AMP) (NTD7), EC 3.1.3.5
   adenosine 5'-monophosphate(2-) + H2O → adenosine + phosphate  (cytosol)
   Genes: KCNLKOCK_00240 or KCNLKOCK_04498 or KCNLKOCK_02705

41. adenosine kinase (ADNK1), EC 2.7.1.20, 2.7.1.74
   adenosine + ATP(4-) → ADP(3-) + adenosine 5'-monophosphate(2-) + hydron  (cytosol)
   Genes: KCNLKOCK_02930

42. AMP nucleosidase (AMPN), EC 3.2.2.4
   adenosine 5'-monophosphate(2-) + H2O → adenine + D-ribofuranose 5-phosphate(2-)  (cytosol)
   Genes: KCNLKOCK_01025

43. deoxycytidine deaminase (DCYTD), EC 3.5.4.5
   2'-deoxycytidine + H2O + hydron → 2'-deoxyuridine + ammonium  (cytosol)
   Genes: KCNLKOCK_00833

44. deoxyuridine kinase (ATP:Deoxyuridine) (DURIK1), EC 2.7.1.145, 2.7.1.21
   ATP(4-) + 2'-deoxyuridine → ADP(3-) + dUMP(2-) + hydron  (cytosol)
   Genes: KCNLKOCK_01953

45. thymidylate synthase (TMDS), EC 2.1.1.45
   dUMP(2-) + (6R)-5,10-methylenetetrahydrofolate(2-) → dihydrofolate(2-) + dTMP(2-)  (cytosol)
   Genes: KCNLKOCK_00164

46. 5'-nucleotidase (dTMP) (NTD5), EC 3.1.3.35, 3.1.3.5, 3.1.3.89
   dTMP(2-) + H2O → phosphate + thymidine  (cytosol)
   Genes: KCNLKOCK_00240 or KCNLKOCK_03386 or KCNLKOCK_00681

47. thymidine kinase (ATP:thymidine) (TMDK1), EC 2.7.1.145, 2.7.1.21
   ATP(4-) + thymidine → ADP(3-) + dTMP(2-) + hydron  (cytosol)
   Genes: KCNLKOCK_01953

48. dCTP deaminase (DCTPD), EC 3.5.4.13
   dCTP(4-) + H2O + hydron → dUTP(4-) + ammonium  (cytosol)
   Genes: KCNLKOCK_00930

49. dUTP diphosphatase (DUTPDP), EC 3.6.1.-, 3.6.1.23, 3.6.1.9
   dUTP(4-) + H2O → dUMP(2-) + hydron + diphosphate(3-)  (cytosol)
   Genes: KCNLKOCK_04230 or KCNLKOCK_00720

50. 5'-nucleotidase (dUMP) (NTD1), EC 3.1.3.5, 3.1.3.89
   dUMP(2-) + H2O → 2'-deoxyuridine + phosphate  (cytosol)
   Genes: KCNLKOCK_00240 or KCNLKOCK_03386 or KCNLKOCK_00681

51. dihydrouracil dehydrogenase (NAD) (DURADx), EC 1.3.1.1
   5,6-dihydrouracil + NAD(1-) ⇌ hydron + NADH(2-) + uracil  (cytosol)
   Genes: KCNLKOCK_00828 and KCNLKOCK_00830

52. 3-aminoacrylate hydrolase (3AMACHYD), EC 3.5.1.-
   (Z)-3-aminoacrylate + H2O + hydron → 3-oxopropanoate + ammonium  (cytosol)
   Genes: KCNLKOCK_02265

53. malonic semialdehyde reductase (MSAR), EC 1.1.1.-, 1.1.1.298
   hydron + 3-oxopropanoate + NADPH(4-) → 3-hydroxypropionate + NADP(3-)  (cytosol)
   Genes: KCNLKOCK_02266 or KCNLKOCK_01593

54. Pyruvate Kinase (Anaerobic, CTP forming) (PYK4), EC 2.7.1.40
   CDP(3-) + hydron + phosphonatoenolpyruvate → CTP(4-) + pyruvate  (cytosol)
   Genes: KCNLKOCK_01255

55. Nucleoside triphosphate pyrophosphorylase (ctp) (NTPP4), EC 3.6.1.65, 3.6.1.8, 3.6.1.9
   CTP(4-) + H2O → cytidine 5'-monophosphate(2-) + hydron + diphosphate(3-)  (cytosol)
   Genes: KCNLKOCK_01699 or KCNLKOCK_00209

56. 5'-nucleotidase (CMP) (NTD4), EC 3.1.3.5, 3.1.3.91
   cytidine 5'-monophosphate(2-) + H2O → cytidine + phosphate  (cytosol)
   Genes: KCNLKOCK_00240 or KCNLKOCK_02705

57. cytidine kinase (ATP) (CYTDK1), EC 2.7.1.213, 2.7.1.48
   ATP(4-) + cytidine → ADP(3-) + cytidine 5'-monophosphate(2-) + hydron  (cytosol)
   Genes: KCNLKOCK_00929

58. CMP nucleosidase (CMPN), EC 3.2.2.10
   cytidine 5'-monophosphate(2-) + H2O → cytosine + D-ribofuranose 5-phosphate(2-)  (cytosol)

59. Cytosine deaminase (CSND), EC 3.5.4.1
   cytosine + H2O + hydron → ammonium + uracil  (cytosol)
   Genes: GAP

60. uracil phosphoribosyltransferase (UPPRT), EC 2.4.2.9
   5-O-phosphonato-alpha-D-ribofuranosyl diphosphate(5-) + uracil → diphosphate(3-) + uridine 5'-monophosphate(2-)  (cytosol)
   Genes: KCNLKOCK_00488

61. 5'-nucleotidase (UMP) (NTD2), EC 3.1.3.5
   H2O + uridine 5'-monophosphate(2-) → phosphate + uridine  (cytosol)
   Genes: KCNLKOCK_00240 or KCNLKOCK_03386 or KCNLKOCK_02705

62. uridine kinase (GTP:Uridine) (URIK2), EC 2.7.1.48
   GTP(4-) + uridine → GDP(3-) + hydron + uridine 5'-monophosphate(2-)  (cytosol)
   Genes: KCNLKOCK_00929

63. Pyruvate Kinase (Anaerobic, GTP forming) (PYK3), EC 2.7.1.40
   GDP(3-) + hydron + phosphonatoenolpyruvate → GTP(4-) + pyruvate  (cytosol)
   Genes: KCNLKOCK_01255

64. Nucleoside triphosphate tripolyhydrolase (NTPTP2)
   GTP(4-) + H2O → guanosine + triphosphate(4-)  (cytosol)
   Genes: KCNLKOCK_03205

65. guanosine kinase (GSNK), EC 2.7.1.73
   ATP(4-) + guanosine → ADP(3-) + guanosine 5'-monophosphate(2-) + hydron  (cytosol)
   Genes: KCNLKOCK_02927

66. Ap4A synthetase (AP4AS), EC 2.7.7
   2 ATP(4-) + hydron → P(1),P(4)-bis(5'-adenosyl) tetraphosphate(4-) + diphosphate(3-)  (cytosol)
   Genes: KCNLKOCK_00119

67. Ap4A hydrolase (AP4AH), EC 3.6.1.41
   P(1),P(4)-bis(5'-adenosyl) tetraphosphate(4-) + H2O → 2 ADP(3-) + 2 hydron  (cytosol)
   Genes: KCNLKOCK_03311

68. Pyruvate Kinase (Anaerobic, UTP forming) (PYK2), EC 2.7.1.40
   hydron + phosphonatoenolpyruvate + UDP(3-) → pyruvate + UTP(4-)  (cytosol)
   Genes: KCNLKOCK_01255

69. Nucleoside triphosphate pyrophosphorylase (utp) (NTPP8), EC 3.6.1.8, 3.6.1.9
   H2O + UTP(4-) → hydron + diphosphate(3-) + uridine 5'-monophosphate(2-)  (cytosol)
   Genes: KCNLKOCK_00209 or KCNLKOCK_04635

70. Pyruvate Kinase (Anaerobic, dTTP forming) (PYK6)
   dTDP(3-) + hydron + phosphonatoenolpyruvate → dTTP(4-) + pyruvate  (cytosol)
   Genes: KCNLKOCK_01255

71. Nucleoside triphosphate pyrophosphorylase (dttp) (NTPP7), EC 3.6.1.19, 3.6.1.9
   dTTP(4-) + H2O → dTMP(2-) + hydron + diphosphate(3-)  (cytosol)
   Genes: KCNLKOCK_00209 or KCNLKOCK_00720 or KCNLKOCK_04635

72. pyrimidine oxygenase (PYROX)
   hydron + NADH(2-) + dioxygen + uracil → NAD(1-) + ureidoperacrylic acid  (cytosol)
   Genes: KCNLKOCK_02267 and KCNLKOCK_02262

73. xanthine dehydrogenase (XAND), EC 1.17.1.4
   H2O + NAD(1-) + 7H-xanthine → hydron + NADH(2-) + 7H-purine-2,6,8-triol  (cytosol)
   Genes: KCNLKOCK_00129 and KCNLKOCK_00128 and KCNLKOCK_00127

74. dATP amine hydrolysis (spontaneous) (DATPHs)
   dATP(4-) + H2O + hydron → dITP(4-) + ammonium  (cytosol)
   Genes: none (spontaneous)

75. Nucleoside triphosphate pyrophosphorylase (ditp) (NTPP10), EC 3.6.1.-, 3.6.1.66
   dITP(4-) + H2O → 2'-deoxyinosine 5'-phosphate(2-) + hydron + diphosphate(3-)  (cytosol)
   Genes: KCNLKOCK_00051

76. 5'-nucleotidase (dIMP) (NTD12)
   2'-deoxyinosine 5'-phosphate(2-) + H2O → 2'-deoxyinosine + phosphate  (cytosol)
   Genes: KCNLKOCK_00240 or KCNLKOCK_00681 or KCNLKOCK_04498

77. ATP amine hydrolysis (spontaneous) (ATPHs), EC 3.5.4.17, 3.5.4.18
   ATP(4-) + H2O + hydron → ITP(4-) + ammonium  (cytosol)
   Genes: none (spontaneous)

78. nucleoside-triphosphatase (ITP) (NTP10), EC 3.6.1, 3.6.1.5
   H2O + ITP(4-) → hydron + IDP(3-) + phosphate  (cytosol)
   Genes: KCNLKOCK_03481 or KCNLKOCK_03363

79. GTP amine hydrolysis (spontaneous) (GTPHs)
   GTP(4-) + H2O + hydron → ammonium + XTP(4-)  (cytosol)
   Genes: none (spontaneous)

80. nucleoside-triphosphatase (XTP) (NTP12), EC 3.6.1
   H2O + XTP(4-) → hydron + phosphate + XDP(3-)  (cytosol)
   Genes: KCNLKOCK_03363

81. carbamate deaminase (CBMD), EC 3.5.1.110, 4.2.1.104
   carbamate + 2 hydron → CO2 + ammonium  (cytosol)
   Genes: none (spontaneous)

82. nucleoside-triphosphatase (dITP) (NTP11)
   dITP(4-) + H2O → 2'-deoxyinosine 5'-diphosphate(3-) + hydron + phosphate  (cytosol)
   Genes: KCNLKOCK_03363

83. peroxyaminoacrylate reductase (POAACR)
   NADH(2-) + (Z)-3-aminoperacrylic acid → (Z)-3-aminoacrylate + H2O + NAD(1-)  (cytosol)
   Genes: KCNLKOCK_02264

84. peroxyureidoacrylate hydrolase (URACPAH), EC 3.5.1.110
   H2O + ureidoperacrylic acid → carbamate + hydron + (Z)-3-aminoperacrylic acid  (cytosol)
   Genes: KCNLKOCK_02263

85. nucleoside-triphosphatase (GTP) (NTP3), EC 3.6.1.15, 3.6.1.5, 3.6.5.1
   GTP(4-) + H2O → GDP(3-) + hydron + phosphate  (cytosol)
   Genes: KCNLKOCK_03481 or KCNLKOCK_03424 or KCNLKOCK_00267 or KCNLKOCK_00093 or KCNLKOCK_00798 or KCNLKOCK_04279 or KCNLKOCK_03467

86. diguanylate cyclase (DGUNC)
   2 GTP(4-) → c-di-GMP(2-) + 2 diphosphate(3-)  (cytosol)
   Genes: KCNLKOCK_01305 or KCNLKOCK_01736 or KCNLKOCK_01393 or (KCNLKOCK_03028 and KCNLKOCK_01091 and KCNLKOCK_01092 and KCNLKOCK_01306)

87. nucleoside-triphosphatase (CTP) (NTP5), EC 3.6.1.15, 3.6.1.5
   CTP(4-) + H2O → CDP(3-) + hydron + phosphate  (cytosol)
   Genes: KCNLKOCK_03481

88. nucleoside-diphosphatase (CDP) (CDPPH), EC 3.6.1.5, 3.6.1.6
   CDP(3-) + H2O → cytidine 5'-monophosphate(2-) + hydron + phosphate  (cytosol)
   Genes: KCNLKOCK_04254

89. purine-nucleoside phosphorylase (Xanthosine) (PUNP7), EC 2.4.2.-, 2.4.2.1
   phosphate + xanthosine ⇌ alpha-D-ribose 1-phosphate(2-) + 7H-xanthine  (cytosol)
   Genes: GAP

90. xanthine phosphoribosyltransferase (XPPT), EC 2.4.2.22, 2.4.2.8
   5-O-phosphonato-alpha-D-ribofuranosyl diphosphate(5-) + 7H-xanthine → diphosphate(3-) + 5'-xanthylate(2-)  (cytosol)
   Genes: KCNLKOCK_03060

91. 5'-nucleotidase (XMP) (NTD10), EC 3.1.3.5
   H2O + 5'-xanthylate(2-) → phosphate + xanthosine  (cytosol)
   Genes: KCNLKOCK_00240

92. Xanthosine hydrolase (XTSNH), EC 3.2.2.1
   H2O + xanthosine → D-ribofuranose + 7H-xanthine  (cytosol)
   Genes: KCNLKOCK_03330

93. Inosine hydrolase (INSH), EC 3.2.2.1, 3.2.2.2, 3.2.2.8
   H2O + inosine → hypoxanthine + D-ribofuranose  (cytosol)
   Genes: KCNLKOCK_03330

94. Nucleoside triphosphate pyrophosphorylase (dctp) (NTPP3), EC 3.6.1.12, 3.6.1.65, 3.6.1.9
   dCTP(4-) + H2O → 2'-deoxycytosine 5'-monophosphate(2-) + hydron + diphosphate(3-)  (cytosol)
   Genes: KCNLKOCK_00720 or KCNLKOCK_00209 or KCNLKOCK_01699

95. 5'-nucleotidase (dCMP) (NTD3), EC 3.1.3.5, 3.1.3.89
   2'-deoxycytosine 5'-monophosphate(2-) + H2O → 2'-deoxycytidine + phosphate  (cytosol)
   Genes: KCNLKOCK_00240 or KCNLKOCK_00681

96. nucleoside-diphosphatase (UDP) (NDP7), EC 3.1.3.2, 3.6.1.5, 3.6.1.6
   H2O + UDP(3-) → hydron + phosphate + uridine 5'-monophosphate(2-)  (cytosol)
   Genes: KCNLKOCK_04254

97. Nucleoside triphosphate pyrophosphorylase (datp) (NTPP5), EC 3.6.1.19, 3.6.1.9
   dATP(4-) + H2O → 2'-deoxyadenosine 5'-monophosphate(2-) + hydron + diphosphate(3-)  (cytosol)
   Genes: KCNLKOCK_01244 or KCNLKOCK_00209

98. 5'-nucleotidase (dAMP) (NTD6), EC 3.1.3.5, 3.1.3.89
   2'-deoxyadenosine 5'-monophosphate(2-) + H2O → 2'-deoxyadenosine + phosphate  (cytosol)
   Genes: KCNLKOCK_00240 or KCNLKOCK_00681

99. Nucleoside triphosphate pyrophosphorylase (dgtp) (NTPP1), EC 3.6.1.-, 3.6.1.19, 3.6.1.9
   dGTP(4-) + H2O → 2'-deoxyguanosine 5'-monophosphate(2-) + hydron + diphosphate(3-)  (cytosol)
   Genes: KCNLKOCK_03262 or KCNLKOCK_00209

100. 5'-nucleotidase (dGMP) (NTD8), EC 3.1.3.5, 3.1.3.89
   2'-deoxyguanosine 5'-monophosphate(2-) + H2O → 2'-deoxyguanosine + phosphate  (cytosol)
   Genes: KCNLKOCK_00240 or KCNLKOCK_00681 or KCNLKOCK_04498

101. Nucleoside triphosphate tripolyhydrolase (NTPTP1), EC 3.1.5.1
   dGTP(4-) + H2O → 2'-deoxyguanosine + triphosphate(4-)  (cytosol)
   Genes: KCNLKOCK_03205

102. Nucleoside triphosphate pyrophosphorylase (atp) (NTPP6), EC 3.6.1.8, 3.6.1.9
   ATP(4-) + H2O → adenosine 5'-monophosphate(2-) + hydron + diphosphate(3-)  (cytosol)
   Genes: KCNLKOCK_00209 or KCNLKOCK_02387

103. adenylate cyclase (ADNCYC), EC 4.6.1.1
   ATP(4-) → 3',5'-cyclic AMP(1-) + diphosphate(3-)  (cytosol)
   Genes: KCNLKOCK_04006

104. 3',5'-cyclic-nucleotide phosphodiesterase (PDE1), EC 3.1.4.17, 3.1.4.53
   3',5'-cyclic AMP(1-) + H2O → adenosine 5'-monophosphate(2-) + hydron  (cytosol)
   Genes: KCNLKOCK_04861

105. Gp4G hydrolase (GP4GH)
   P(1),P(4)-bis(5'-guanosyl) tetraphosphate(4-) + H2O → 2 GDP(3-) + 2 hydron  (cytosol)
   Genes: KCNLKOCK_03311

106. nucleoside-triphosphatase (GTP) (periplasm) (NTP3pp), EC 3.6.1.15, 3.6.1.5, 3.6.5.1
   GTP(4-) + H2O → GDP(3-) + hydron + phosphate  (periplasm)
   Genes: KCNLKOCK_02297

107. 5'-nucleotidase (dGMP) (NTD8pp), EC 3.1.3.5, 3.1.3.89
   2'-deoxyguanosine 5'-monophosphate(2-) + H2O → 2'-deoxyguanosine + phosphate  (periplasm)
   Genes: KCNLKOCK_03692 or KCNLKOCK_02924

108. 2',3'-cyclic-nucleotide phosphodiesterase (UMP) (periplasm) (23PDE2pp), EC 3.1.4.16
   2',3'-cyclic UMP(1-) + H2O → 3'-UMP(2-) + hydron  (periplasm)
   Genes: KCNLKOCK_03567

109. 3'-nucleotidase (UMP) (periplasm) (3NTD2pp), EC 3.1.3.6
   3'-UMP(2-) + H2O → phosphate + uridine  (periplasm)
   Genes: KCNLKOCK_03567 or KCNLKOCK_03119

110. 2',3'-cyclic-nucleotide phosphodiesterase (CMP) (periplasm) (23PDE4pp), EC 3.1.4.16
   2',3'-cyclic CMP(1-) + H2O → 3'-CMP(2-) + hydron  (periplasm)
   Genes: KCNLKOCK_03567

111. 3'-nucleotidase (CMP) (periplasm) (3NTD4pp), EC 3.1.3.6
   3'-CMP(2-) + H2O → cytidine + phosphate  (periplasm)
   Genes: KCNLKOCK_03567 or KCNLKOCK_03119 or KCNLKOCK_03119

112. 2',3'-cyclic-nucleotide phosphodiesterase (GMP) (periplasm) (23PDE9pp), EC 3.1.4.16
   2',3'-cyclic GMP(1-) + H2O → guanosine 3'-monophosphate(2-) + hydron  (periplasm)
   Genes: KCNLKOCK_03567

113. 3'-nucleotidase (GMP) (periplasm) (3NTD9pp), EC 3.1.3.6
   guanosine 3'-monophosphate(2-) + H2O → guanosine + phosphate  (periplasm)
   Genes: KCNLKOCK_03567 or KCNLKOCK_03119

114. 5'-nucleotidase (XMP) (NTD10pp), EC 3.1.3.5
   H2O + 5'-xanthylate(2-) → phosphate + xanthosine  (periplasm)
   Genes: KCNLKOCK_03692 or KCNLKOCK_02924

115. 5'-nucleotidase (dUMP) (NTD1pp), EC 3.1.3.5, 3.1.3.89
   dUMP(2-) + H2O → 2'-deoxyuridine + phosphate  (periplasm)
   Genes: KCNLKOCK_02924 or KCNLKOCK_03692

116. 5'-nucleotidase (UMP) (NTD2pp), EC 3.1.3.5
   H2O + uridine 5'-monophosphate(2-) → phosphate + uridine  (periplasm)
   Genes: KCNLKOCK_03692 or KCNLKOCK_02924 or KCNLKOCK_03119

117. 5'-nucleotidase (dCMP) (NTD3pp), EC 3.1.3.5, 3.1.3.89
   2'-deoxycytosine 5'-monophosphate(2-) + H2O → 2'-deoxycytidine + phosphate  (periplasm)
   Genes: KCNLKOCK_02924 or KCNLKOCK_03692

118. 5'-nucleotidase (CMP) (NTD4pp), EC 3.1.3.5, 3.1.3.91
   cytidine 5'-monophosphate(2-) + H2O → cytidine + phosphate  (periplasm)
   Genes: KCNLKOCK_02924 or KCNLKOCK_03692 or KCNLKOCK_03119

119. 5'-nucleotidase (dTMP) (NTD5pp), EC 3.1.3.35, 3.1.3.5, 3.1.3.89
   dTMP(2-) + H2O → phosphate + thymidine  (periplasm)
   Genes: KCNLKOCK_03692 or KCNLKOCK_02924

120. 5'-nucleotidase (dAMP) (NTD6pp), EC 3.1.3.5, 3.1.3.89
   2'-deoxyadenosine 5'-monophosphate(2-) + H2O → 2'-deoxyadenosine + phosphate  (periplasm)
   Genes: KCNLKOCK_02924 or KCNLKOCK_03692

121. 5'-nucleotidase (AMP) (NTD7pp), EC 3.1.3.5
   adenosine 5'-monophosphate(2-) + H2O → adenosine + phosphate  (periplasm)
   Genes: KCNLKOCK_02924 or KCNLKOCK_03692 or KCNLKOCK_03119

122. 5'-nucleotidase (GMP) (NTD9pp), EC 3.1.3.5
   guanosine 5'-monophosphate(2-) + H2O → guanosine + phosphate  (periplasm)
   Genes: KCNLKOCK_02924 or KCNLKOCK_03692 or KCNLKOCK_03119

123. 5'-nucleotidase (dIMP) (periplasm) (NTD12pp)
   2'-deoxyinosine 5'-phosphate(2-) + H2O → 2'-deoxyinosine + phosphate  (periplasm)
   Genes: KCNLKOCK_02924 or KCNLKOCK_03692

124. 2',3'-cyclic-nucleotide phosphodiesterase (AMP) (periplasm) (23PDE7pp), EC 3.1.4.16
   2',3'-cyclic AMP(1-) + H2O → 3'-AMP(2-) + hydron  (periplasm)
   Genes: KCNLKOCK_03567

125. 3'-nucleotidase (AMP) (periplasm) (3NTD7pp), EC 3.1.3.6
   3'-AMP(2-) + H2O → adenosine + phosphate  (periplasm)
   Genes: KCNLKOCK_03567 or KCNLKOCK_03119

126. 5'-nucleotidase (IMP) (NTD11pp), EC 3.1.3.5, 3.1.3.99
   H2O + IMP(2-) → inosine + phosphate  (periplasm)
   Genes: KCNLKOCK_02924 or KCNLKOCK_03692

127. linear diguanylate phosphodiesterase (LDGUNPD)
   pGpG(3-) + H2O → 2 guanosine 5'-monophosphate(2-) + hydron  (cytosol)
   Genes: KCNLKOCK_01899

128. 3',5'-cyclic-nucleotide phosphodiesterase (PDE4), EC 3.1.4.17, 3.1.4.35
   3',5'-cyclic GMP(1-) + H2O → guanosine 5'-monophosphate(2-) + hydron  (cytosol)
   Genes: GAP

Genes: KCNLKOCK_03060, KCNLKOCK_03235, KCNLKOCK_02930, KCNLKOCK_00464, KCNLKOCK_03976, KCNLKOCK_02045, KCNLKOCK_04254, KCNLKOCK_03377, KCNLKOCK_03262, KCNLKOCK_00209, KCNLKOCK_00929, KCNLKOCK_03205, KCNLKOCK_03375, KCNLKOCK_00164, KCNLKOCK_01953, KCNLKOCK_02927, KCNLKOCK_00240, KCNLKOCK_03386, KCNLKOCK_02705, KCNLKOCK_00681, KCNLKOCK_02379, KCNLKOCK_03195, KCNLKOCK_00488, KCNLKOCK_04498, KCNLKOCK_02935, KCNLKOCK_01491, KCNLKOCK_04115, KCNLKOCK_04222, KCNLKOCK_02101, KCNLKOCK_01025, KCNLKOCK_00720, KCNLKOCK_01699, KCNLKOCK_02387, KCNLKOCK_04635, KCNLKOCK_00833, KCNLKOCK_00930, KCNLKOCK_02672, KCNLKOCK_03311, KCNLKOCK_04006, KCNLKOCK_03481, KCNLKOCK_03424, KCNLKOCK_00267, KCNLKOCK_00093, KCNLKOCK_00798, KCNLKOCK_04279, KCNLKOCK_03467, KCNLKOCK_02297, KCNLKOCK_03692, KCNLKOCK_02924, KCNLKOCK_03567, KCNLKOCK_03119, KCNLKOCK_00051, KCNLKOCK_03330, KCNLKOCK_01244, KCNLKOCK_00129, KCNLKOCK_00128, KCNLKOCK_00127, KCNLKOCK_04230, KCNLKOCK_04861, KCNLKOCK_03363, KCNLKOCK_00828, KCNLKOCK_00830, KCNLKOCK_01305, KCNLKOCK_01736, KCNLKOCK_01393, KCNLKOCK_03028, KCNLKOCK_01091, KCNLKOCK_01092, KCNLKOCK_01306, KCNLKOCK_02265, KCNLKOCK_01899, KCNLKOCK_02266, KCNLKOCK_01593, KCNLKOCK_01255, KCNLKOCK_02263, KCNLKOCK_00119, KCNLKOCK_02264, KCNLKOCK_02267, KCNLKOCK_02262, GAP